One subsystem of Generic genome-scale metabolic model of Homo sapiens (QuantitativeBiology/ai-hackathon-humangem), a genome-scale metabolic model of Homo sapiens: 1652 reactions (part 2 of 2).

Boundary reactions, extracellular, leaves the system: P-Cresol; P-Cresol Sulfate; Indoxyl Sulfate; normetanephrine; 16alpha-hydroxyestrone; retinal; maltotetraose; L-Prolinylglycine; dihydrobiopterin; tetrahydrobiopterin; Alanyl-Arginyl-Cysteine; Alanyl-Arginyl-Glycine; Alanyl-Asparaginyl-Leucine; Alanyl-Glycyl-Lysine; Alanyl-Histidyl-Alanine; Alanyl-Lysine-Threonine; Arginyl-Alanyl-Alanine; Arginyl-Alanine-Phenylalanine; Arginyl-Alanyl-Threonine; Arginyl-Arginine; Arginyl-Arginyl-Lysine; Arginyl-Arginyl-Metheonine; Arginyl-Cystinyl-Glycine; Arginyl-Cystinyl-Serine; Arginyl-Glutamyl-Glutamate; Arginyl-Glutamyl-Proline; Arginyl-Glycyl-Glycine; Arginyl-Histidyl-Threonine; Arginyl-Leucyl-Phenylalanine; Arginyl-Lysyl-Aspartate; Arginyl-Phenylalanine-Arginine; Arginyl-Prolyl-Methionine; Arginyl-Prolyl-Threonine; Arginyl-Seryl-Serine; Arginyl-Tyrosyl-Valine; Arginyl-Valyl-Cysteine; Arginyl-Valyl-Tryptophan; Asparaginyl-Asparaginyl-Arginine; Asparaginyl-Cysteinyl-Cysteine; Asparaginyl-Methionyl-Proline; Asparaginyl-Phenylalanyl-Aspartate; Asparaginyl-Phenylalanyl-Cysteine; Asparaginyl-Tyrosyl-Glycine; Asparaginyl-Tyrosyl-Phenylalanine; Asparaginyl-Tyrosyl-Threonine; Aspartyl-Alanyl-Arginine; Aspartyl-Asparaginyl-Glutamate; Aspartyl-Glutamate; Aspartyl-Glutamyl-Proline; Aspartyl-Glutamyl-Tryptophan; Aspartyl-Histidyl-Cysteine; Aspartyl-Histidyl-Proline; Aspartyl-Lysyl-Glutamate; Aspartyl-Lysyl-Histidine; Aspartyl-Methionyl-Aspartate; Aspartyl-Prolyl-Lysine; Aspartyl-Valyl-Asparagine; Cystyl-Asparaginyl-Methionine; Cystyl-Aspartyl-Phenylalanine; Cystyl-Cysteine; Cystyl-Glutaminyl-Methionine; Cystyl-Glutamyl-Histidine; Cystyl-Glutamyl-Tryptophan; Cystyl-Leucyl-Threonine; Cystyl-Seryl-Methionine; Cystyl-Tyrosyl-Asparagine; Glutaminyl-Asparaginyl-Glutamine; Glutaminyl-Histidyl-Histidine; Glutaminyl-Histidyl-Lysine; Glutaminyl-Lysyl-Lysine; Glutaminyl-Lysyl-Tryptophan; Glutaminyl-Prolyl-Glutamate; Glutaminyl-Tryptophanyl-Glutamate; Glutaminyl-Tyrosyl-Leucine; Glutamyl-Arginyl-Leucine; Glutamyl-Asparaginyl-Leucine; Glutamyl-Glutamate; Glutamyl-Isoleucyl-Lysine; Glutamyl-Leucine; Glutamyl-Methionine; Glutamyl-Methioninyl-Histidine; Glutamyl-Threonine; Glutamyl-Threonyl-Lysine; Glutamyl-Tryptophanyl-Alanine; Glycyl-Histidyl-Asparagine; Glycyl-Histidyl-Lysine; Glycyl-Lysyl-Cysteine; Glycyl-Lysyl-Phenylalanine; Glycyl-Tyrosyl-Lysine; Glycyl-Valyl-Histidine; Histidyl-Arginyl-Cysteine; Histidyl-Arginyl-Serine; Histidyl-Aspartate; Histidyl-Cystyl-Cysteine; Histidyl-Glutaminyl-Alanine; Histidyl-Glutamate; Histidyl-Glutamyl-Glutamine; Histidyl-Glycyl-Lysine; Histidyl-Histidyl-Lysine; Histidyl-Lysyl-Alanine; Histidyl-Lysyl-Glutamate; Histidyl-Lysyl-Isoleucine; Histidyl-Lysyl-Threonine; Histidyl-Lysyl-Valine; Histidyl-Methionine; Histidyl-Methionyl-Glutamine; Histidyl-Phenylalanyl-Arginine; Histidyl-Prolyl-Lysine; Histidyl-Tryptophanyl-Histidine; Isoleucyl-Arginyl-Isoleucine; Isoleucyl-Asparaginyl-Histidine; Isolecyl-Aspartate; Isolecyl-Glutaminyl-Glutamate; Isolecyl-Glycyl-Arginine; Isolecyl-Prolyl-Lysine; Isolecyl-Seryl-Arginine; Isolecyl-Tryptophanyl-Tyrosine; Leucyl-Alanyl-Arginine; Leucyl-Asparaginyl-Aspartate; Leucyl-Aspartyl-Lysine; Leucyl-Leucyl-Tryptophan; Leucyl-Proline; Leucyl-Prolyl-Arginine; Leucyl-Seryl-Tryptophan; Leucyl-Tryptophan; Leucyl-Tryptophanyl-Arginine; Leucyl-Tyrosyl-Tyrosine; Leucyl-Valine; Lysyl-Arginyl-Leucine; Lysyl-Cysteinyl-Histidine; Lysyl-Glutaminyl-Phenylalanine; Lysyl-Glutamyl-Glutamate; Lysyl-Lysyl-Lysine; Lysyl-Phenylalanyl-Isoleucine; Lysyl-Tryptophanyl-Arginine; Lysyl-Tyrosyl-Isoleucine; Lysyl-Valyl-Phenylalanine; Lysyl-Valyl-Tryptophan; Methionyl-Arginyl-Leucine; Methionyl-Asparaginyl-Tyrosine; Methionyl-Glutaminyl-Tyrosine; Methionyl-Glycyl-Arginine; Methionyl-Histidyl-Lysine; Methionyl-Methionyl-Isoleucine; Methionyl-Phenylalanyl-Arginine; Methionyl-Tryptophanyl-Phenylalanine; Phenylalanyl-Asparaginyl-Methionine; Phenylalanyl-Aspartate; Phenylalanyl-Glutaminyl-Phenylalanine; Phenylalanyl-Leucine.
Boundary reactions, extracellular, leaves the system: Phenylalanyl-Leucyl-Aspartate; Phenylalanyl-Leucyl-Histidine; Phenylalanyl-Lysyl-Alanine; Phenylalanyl-Lysyl-Proline; Phenylalanyl-Phenylalanine; Phenylalanyl-Phenylalaninyl-Asparagine; Phenylalanyl-Phenylalaninyl-Threonine; Phenylalanyl-Prolyl-Arginine; Phenylalanyl-Seryl-Tryptophan; Phenylalanyl-Threonyl-Lysine; Phenylalanyl-Tryptophanyl-Leucine; Phenylalanyl-Tyrosine; Phenylalanyl-Tyrosinyl-Glutamine; Phenylalanyl-Tyrosinyl-Lysine; Prolyl-Arginyl-Aspartate; Prolyl-Arginyl-Cysteine; Prolyl-Asparaginyl-Cysteine; Prolyl-Cysteine; Prolyl-Glutaminyl-Proline; Prolyl-Glutamatsyl-Lysine; Prolyl-Histidine; Prolyl-Histidyl-Tyrosine; Prolyl-Leucyl-Arginine; Prolyl-Lysyl-Proline; Prolyl-Phenylalanine; Prolyl-Prolyl-Arginine; Prolyl-Prolyl-Proline; Prolyl-Tryptophanyl-Lysine; Prolyl-Tryptophanyl-Threonine; Prolyl-Valyl-Glutamine; Seryl-Arginyl-Alanine; Seryl-Arginyl-Tryptophan; Seryl-Cysteinyl-Arginine; Seryl-Glycyl-Glutamate; Seryl-Lysyl-Histidine; Seryl-Phenylalanyl-Lysine; Seryl-Tryptophanyl-Histidine; Threonyl-Arginyl-Tyrosine; Threonyl-Asparaginyl-Tyrosine; Threonyl-Glutaminyl-Glutamate; Threonyl-Glutaminyl-Tyrosine; Threonyl-Histidinyl-Histidine; Threonyl-Isoleucyl-Arginine; Threonyl-Methionyl-Arginine; Threonyl-Phenylalanyl-Arginine; Threonyl-Seryl-Arginine; Threonyl-Threonyl-Arginine; Threonyl-Tyrosyl-Methionine; Tryptophanyl-Alanyl-Proline; Tryptophanyl-Arginyl-Alanine; Tryptophanyl-Aspartyl-Aspartate; Tryptophanyl-Glutaminyl-Glutamine; Tryptophanyl-Glutamyl-Glycine; Tryptophanyl-Glutamyl-Leucine; Tryptophanyl-Glutamyl-Proline; Tryptophanyl-Glutamyl-Tyrosine; Tryptophanyl-Glycyl-Leucine; Tryptophanyl-Glycyl-Phenylalanine; Tryptophanyl-Glycyl-Valine; Tryptophanyl-Histidyl-Methionine; Tryptophanyl-Isoleucyl-Lysine; Tryptophanyl-Isoleucyl-Tryptophan; Tryptophanyl-Leucyl-Valine; Tryptophanyl-Lysine; Tryptophanyl-Methionyl-Arginine; Tryptophanyl-Methionyl-Valine; Tryptophanyl-Phenylalanine; Tryptophanyl-Prolyl-Glycine; Tryptophanyl-Prolyl-Leucine; Tryptophanyl-Prolyl-Valine; Tryptophanyl-Seryl-Tyrosine; Tryptophanyl-Threonyl-Glutamate; Tryptophanyl-Threonyl-Isoleucine; Tryptophanyl-Threonyl-Tyrosine; Tryptophanyl-Tyrosyl-Glutamine; Tryptophanyl-Tyrosyl-Tyrosine; Tryptophanyl-Valyl-Aspartate; Tyrosyl-Alanine; Tyrosyl-Alaninyl-Phenylalanine; Tyrosyl-Arginyl-Glutamate; Tyrosyl-Arginyl-Serine; Tyrosyl-Aspartyl-Arginine; Tyrosyl-Cysteinyl-Glycine; Tyrosyl-Cysteinyl-Threonine; Tyrosyl-Glutamate; Tyrosyl-Leucyl-Arginine; Tyrosyl-Phenylalanyl-Tyrosine; Tyrosyl-Threonine; Tyrosyl-Tryptophanyl-Phenylalanine; Tyrosyl-Tyrosine; Tyrosyl-Valyl-Methionine; Valyl-Arginyl-Glycine; Valyl-Histidyl-Asparagine; Valyl-Leucyl-Phenylalanine; Valyl-Lysyl-Tyrosine; Valyl-Phenylalanyl-Arginine; Valyl-Prolyl-Tryptophan; Valyl-Seryl-Arginine; Valyl-Tryptophanyl-Phenylalanine; Valyl-Tryptophanyl-Valine; Valyl-Valine; Tryptophanyl-Glycyl-Aspartate; SM pool; L-Homocystine; core 4; F1alpha; D-Galactosamine; glcnac-alpha-1,4-core 1; Menaquinone-10; Menaquinone-11; Menaquinone-7; Menaquinone-9; de-Fuc form of PA6 (wo peptide linkage); lipoamide; N-acetylgalactosamine; N-acetylneuraminate; creatine-phosphate; cis-aconitate; azelaic acid; phosphatidate-LD-TAG pool; O-methylhippurate; glycogenin G4G4; 3alpha,7alpha-dihydroxy-5beta-cholestanate; 3alpha,7alpha,12alpha-trihydroxy-5beta-cholestanate; 5beta-cholestane-3alpha,7alpha,26-triol; 7alpha-hydroxycholest-4-en-3-one; 7alpha,12alpha-dihydroxycholest-4-en-3-one; 7-Ketolithocholate; 2-oxobutyrate; Glutarate; D-gluconic acid; fumarate; Glycylleucine; Glycyl-Phenylalanine; Glycylproline; malate; PPi; indoleacetate; NH4+; galactitol; D-glucarate; glucuronate; maltohexaose; spermidine; xanthine; 4-hydroxybenzoate; 3,4-dihydroxyphenylacetate; Menaquinone-8; Indole; Methanethiol.
Boundary reactions, extracellular, leaves the system: phenylpyruvate; tyramine; 2-hydroxyphenylacetate; lanosterol; vanillylmandelate; glyoxalate; 2-methylbutyrylglycine; 3-methylcrotonoylglycine; isovalerylglycine; N-Acetyl-Tyrosine; Succinylacetone; Vanil-Lactate; N-Acetylvanilalanine; 2-Hydroxy-3-Methyl-Valerate; 2-Hydroxy-Isovalerate; 2-Methyl-3-Hydroxy-Butyrate; 2-Methyl-3-Hydroxy-Valerate; 3-Hydroxy-3-Methyl-Glutarate; 3-Methyl-Glutaconate; 3-Methyl-Glutarate; Propionyl-Glycine; Mevalonate-Lactone; Tiglyl Glycine; 3-Hydroxy-Glutarate; Glutaconate; 3-Hydroxy-Adipate; 3-hydroxy-sebacic acid; 3-hydoxy-suberic acid; 5-hydroxyhexanoic acid; 7-Hydroxy-Octanoate; ethylmalonic acid; Hexanoyl-Glycine; Methyl-Succinate; Suberyl-Glycine; 4-Hydroxy-Butyrate; 2-Hydroxy-Isocaproate; (S)-2-hydroxyglutarate; 7Z,10Z-hexadecadienoic acid; (Z,Z,Z)-7,10,13-hexadecatrienoic acid; trans-delta-2-heptadecanoic acid; trans,cis,cis-2,11,14-eicosatrienoic acid; 5,8,11,14,17-eicosapentenoic acid; isobutyrylglycine; N-acetyl-L-cysteine; 4-coumarate; succinate semialdehyde; 15(R)-HEPE; ecgonine-methyl ester; 12-hydroxy-arachidonate; 18-hydroxy-arachidonate; squalene; 5-guanidino-2-oxopentanoate; 4-androstene-3,17-dione; dehydroepiandrosterone; 16alpha-hydroxydehydroepiandrosterone; 5alpha-androstane-3,17-dione; 5alpha-androstane-3alpha,17beta-diol; estrone; 2-hydroxyestrone; 2-hydroxyestradiol-17beta; 2-methoxyestrone; 2-methoxyestradiol-17beta; 21-hydroxyallopregnanolone; 11-deoxycortisol; 11-deoxycorticosterone; pregnenolone; allopregnanolone; 17alpha-hydroxyprogesterone; 17alpha-hydroxypregnenolone; 5alpha-pregnane-3,20-dione; cholesterol-ester-palm; pregnenolone sulfate; 17alpha-hydroxypregnenolone sulfate; 24-hydroxycholesterol; 26-hydroxycholesterol; 25-hydroxycholesterol; desmosterol; cholesterol-sulfate; 3-iodo-L-tyrosine; 3,5-diiodo-L-tyrosine; 13-cis-retinoate; 9-cis-retinoate; 2,5-dihydroxybenzoate; 3,4-dihydroxymandelate; formyl-N-acetyl-5-methoxykynurenamine; peroxynitrite; (18R)-HEPE; 5(S)-HEPE; 5,15-DiHETE; 15-deoxy-prostaglandin J2; 11-dehydro-thromboxane B2; 4-hydroxy-2-nonenal; homocysteine-thiolactone; gamma-glutamyl-cysteine; N8-acetylspermidine; 5-methoxytryptophol; melatonin; 6-hydroxymelatonin; tryptamine; picolinic acid; N-methylsalsolinol; salsolinol; uroporphyrin I; N-methylhistamine; porphobilinogen; 1,3-diaminopropane; methylamine; propane-1,2-diol; S-adenosylmethioninamine; L-xylulose; D-xylulose; malonic-dialdehyde; sphingosine; hexadecenoylcarnitine(9); imidazole-4-acetate; 5-hydroxytryptophol; 5,10-methylene-THF; protoporphyrin; aminoacetone; quinonoid dihydrobiopterin; sphinganine; selenomethionine; N1-acetylspermidine; calcitriol; (2S)-pristanic acid; 12,13-hydroxyoctadec-9(z)-enoate; 9,10-hydroxyoctadec-12(Z)-enoate; fructose-1,6-bisphosphate; cocaine; 5-amino-2-oxopentanoic acid; Very Low Density Lipoprotein; Intermediate Density Lipoprotein; Low Density Lipoprotein; High Density Lipoprotein; apoB100; apoC1; apoC2; apoC3; apoE; Dopamine 4-O-Sulphate; Dopamine-4-O-Glucuronide; Dopamine-3-O-Glucuronide; 5-S-glutathionyl-aminochrome reduced; 5-S-Cysteinyldopamine; 5-S-glutathionyl-dopamine; 6,7-dihydroxy-1,2,3,4-tetrahydroisoquinoline; 1,2-dehydrosalsolinol; GD3; glucosylceramide pool; GM3.
Boundary reactions, extracellular, leaves the system: CMP-N-acetylneuraminate; GD2; GD1a; 3,4-Dihydroxyphenylethanol; PI pool; 12(S)-HHT; 5-S-glutathionyl-L-dopa; 5-S-Cysteinylglycine Dopa; 5-S-cysteinyldopa; GA1; GM1alpha; GM2alpha; Ganglioside Gm1; GM1b; GD1b; GT1b; NADH; 12-dehydrocholic acid; 3-dehydrochenodeoxycholic acid; 3-dehydrocholic acid; 3-dehydro-Deoxycholate; 3-dehydro-Lithocholate; 7-dehydrochenodeoxycholic acid; 7-dehydrocholic acid; Cholic acid-24glucuronide, CA-24G; Cholic acid 3-sulfate; Chenodeoxycholic acid-24glucuronide, CDCA-24G; Chenodeoxycholic acid-3glucuronide, CDCA-3G; Coprostanol; Deoxycholic acid-24glucuronide, CDA-24G; Deoxycholic acid-3glucuronide, CDA-3G; Deoxycholic acid 3-sulfate; Glycocholic acid 3-sulfate; Glycochenodeoxycholic acid 3-sulfate; Glycodeoxycholic acid 3-sulfate; Glycoursodeoxycholic acid 3-sulfate; Hyocholic acid-24glucuronide, HCA-24G; Hyocholic acid-6glucuronide, HCA-6G; Hyodeoxycholic acid-24glucuronide, HDCA-24G; Hyodeoxycholic acid-6glucuronide, HDCA-6G; isochenodeoxycholic acid; isocholic acid; Lithocholic acid-24glucuronide, CDCA-24G; Lithocholic acid-3glucuronide, CDCA-3G; Lithocholic acid 3-sulfate; Taurocholic acid 3-sulfate; Taurochenodeoxycholic acid 3-sulfate; Taurodeoxycholic acid 3-sulfate; Tauroursodeoxycholic acid 3-sulfate; ursocholic acid; Ursodeoxycholic acid 3-sulfate; 12-HT or M-VI, 12-hydroxy tacrolimus; 13,31-O-Didesmethyl-tacrolimus; 13-O-desmethyl tacrolimus, 13-DMT or M-I; 1,4-Dihydroxy-midazolam; 13,15-O-didesmethyl tacrolimus; 15,31-O-Didesmethyl-tacrolimus; 15-DMT or M-III, 15-O-desmethyl tacrolimus; 1-hydroxy S-ibuprofen; 1-hydroxy S-ibuprofen-glucuronide; 1'-OH-midazolam-glucuronide; 1'-OH-midazolam; 2-hydroxy-atorvastatin-acid / ortho-hydroxy-atorvastatin acid; 2-hydroxy-atorvastatin-acyl-glucuronide; 2-hydroxy-atorvastatin-lactone / ortho-hydroxy-atorvastatin lactone; 2-hydroxy-atorvastatin-lactone-glucuronide; 2-hydroxy-R-ibuprofen; 2-hydroxy-S-ibuprofen; 2-hydroxy S-ibuprofen-glucuronide; 31-DMT or M-II, 31-O-desmethyl tacrolimus; 3'-alpha,5'beta-dihydroxy-pravastatin / 3'-alpha5'beta6'beta-trihydroxy pravastatin; 3',5'-dihydrodiol-simvastatin-lactone form; 3-hydroxy R-ibuprofen; 3-hydroxy S-ibuprofen; 3-hydroxy S-ibuprofen-glucuronide; 3''-hydroxy-lovastatin acid form; 3'-S-hydroxy-pravastatin; 3'-S-hydroxy-pravastatin-tetranor; 3'-hydroxy-simvastatin-acid form; 3-alpha-iso-pravastatin; 3-hydroxy-acetaminophen; 4-beta-OH-gliclazide; 4-hydroxy-atorvastatin-acid / para-hydroxy-atorvastatin acid; 4-hydroxy-atorvastatin-lactone / para-hydroxy-atorvastatin lactone; 4-OH-midazolam-glucuronide; 4-OH-midazolam; 3-keto-5,6,-dihydroxy-pravastatin; 5,6-epoxy-3-alpha-iso-pravastatin; 5-hydroxy-fluvastatin; 5-hydroxy-fluvastatin-glucuronide; 6-alpha-OH-gliclazide; 6-beta-OH-gliclazide; 6-beta-OH-gliclazide-glucuronide; 6'-beta-carboxy-simvastatin-acid form; 6-epipravastatin; 6'-beta-hydroxy-lovastatin lactone form; 6'-beta-hydroxy-methyl-simvastatin-acid form; 6'-beta-hydroxy simvastatin acid; 6'-exomethylene-lovastatin-acid form; 6'-exomethylene-lovastatin lactone form; 6-hydroxy-fluvastatin; 6-hydroxy-fluvastatin-glucuronide; 7-alpha-OH-gliclazide; 7-beta-OH-gliclazide; 7-beta-OH-gliclazide-glucuronide; 7-hydroxy-3-alpha-iso-pravastatin; acetaminophen/paracetamol; Acetaminophen glucuronide; acetaminophen-glutathione-conjugate; allopurinol; AM19 (cyclosporine); AM1A4N (cyclosporine); AM1Ac (cyclosporine); AM1A (cyclosporine); AM1AL (cyclosporine); AM1c4N9 (cyclosporine); AM1c9 (cyclosporine); AM1c (cyclosporine); AM1c-glucuronide (cyclosporine); AM1 (cyclosporine); AM4N9 (cyclosporine); AM4N (cyclosporine); AM9 (cyclosporine); atorvastatin-acid; atorvastatin-lactone; R-carboxy ibuprofen; S-carboxy ibuprofen; S-carboxy ibuprofen glucuronide; carboxy-gliclazide; cerivastatin; cerivastatin-M1; cerivastatin-M23; cerivastatin-M24; cyclosporine; cyclosporine-sulphate; cysteine-conjugate-acetaminophen; deoxy-fluvastatin-dinor; N-desisopropyl-fluvastatin; dehydro-gliclazide; desacyl dehydro-pravastatin; 31-O-Desmethyl,19-Hydroxy,37, 39-Epoxy-tacrolimus; fluvastatin; des-isopropyl-dihydro-fluvastatin-tetranor; des-isopropyl-dihydro-fluvastatin-tetranor-glucuronide; glucuronide-conjugate of 3-methoxy-acetaminophen; Gliclazide; glucuronide-thiomethyl-acetaminophen conjugate; ibuprofen-R; ibuprofen-S; ibuprofen acyl glucuronide.
Boundary reactions, extracellular, leaves the system: 3'-hydroxy-iso-delta-4',5'-hydroxy acid form of lovastatin; Losartan-E3174/ losartan-M6; Losartan; Losartan-N1-glucuronide; Losartan-M1; Losartan-M2; Losartan-M4 (glucuronide derivative); Losartan-M5; Losartan-N2-glucuronide / Losartan-M7; lovastatin lactone form; Midazolam; Midazolam-glucuronide; acetaminophen-mercapturate-conjugate/N-acetyl-cysteine-acetaminophen; Methyl-hydroxy-gliclazide; N-desmethyl-rosuvastatin; acid metabolite of nifedipine; lactone form of nifedipine; Nitropyridine metabolite of nifedipine; hydroxy metabolite of nifedipine; oxypurinol; oxypurinol-1-riboside; oxypurinol-7-riboside; des-isoproylpropionic-acid-fluvastatin; pitavastatin; pitavastatin-lactone; pitavastatin-M3; pravastatin; pravastatin glucuronide; rosuvastatin; rosuvastatin-5S-lactone; sulphate-conjugate-3-methoxy-acetaminophen; simvastatin lactone form; simvastatin dihydroxy acid form; sulphate-conjugate of thiomethyl-acetaminophen; sulphate-conjugate-acetaminophen; Tacrolimus; taurine conjugate of S-ibuprofen; threo-isomer of fluvastain; trans-lactone-fluvastatin; Torasemide; Torasemide-M1; Torasemide-M3; Torasemide-M5; triol metabolite of pravastatin; thiomethyl-sulphoxide-acetaminophen-glucuronide; thiomethyl-sulphoxide-acetaminophen-sulphate; 1-alpha,25-dihydroxyvitamin D2; 2-arachidonoylglycerol; TAG-chylomicron pool; 1,2-diacylglycerol-chylomicron pool; fatty acid-chylomicron pool; 1-acylglycerol-chylomicron pool; 1,2-diacylglycerol-VLDL pool; fatty acid-VLDL pool; 1-acylglycerol-VLDL pool; fatty acid-uptake pool; (10Z)-heptadecenoic acid; (11Z,14Z,17Z)-eicosatrienoic acid; (13Z)-eicosenoic acid; (13Z)-octadecenoic acid; (13Z,16Z)-docosadienoic acid; (7Z)-octadecenoic acid; (7Z)-tetradecenoic acid; 10,13,16,19-docosatetraenoic acid; (10Z,13Z,16Z)-docosatrienoic acid; 12,15,18,21-tetracosatetraenoic acid; 13,16,19-docosatrienoic acid; 7-palmitoleic acid; 8,11-eicosadienoic acid; 9-eicosenoic acid; 9-heptadecylenic acid; cis-cetoleic acid; heneicosanoic acid; mead acid; nonadecylic acid; physeteric acid; tricosanoic acid; tridecylic acid; ximenic acid; bile-PC pool; retinyl palmitate; Li+; guanidine; metformin; quinidine; cimetidine; (2R)-pristanic acid; 1,2-D-glucosyl-5-D-(galactosyloxy)-L-lysine-procollagen; (S)-dihydroorotate; (R)-2-hydroxyglutarate.
Boundary reactions, extracellular, both ways: palmitate; stearate; oleate; glucose; linoleate; linolenate; histidine; isoleucine; leucine; lysine; methionine; phenylalanine; threonine; tryptophan; valine; H2O; O2; alanine; asparagine; glutamine; tyrosine; arginine; glycine; proline; serine; aspartate; glutamate; Pi; sulfate; Fe2+; Na+; HCO3-; zinc; K+; Ca2+; choline; ethanolamine; Fe3+; biotin; pyruvate; riboflavin; pyridoxine; pantothenate; folate; chloride; alpha-tocopherol; gamma-tocopherol; thiamin; lipoic acid; aquacob(III)alamin; cholesterol; L-carnitine; cortisol; hypoxanthine; inositol; cystine; nicotinamide; retinoate; thymidine; putrescine; Mg2+; Cu2+.

Subsystem: Exchange/demand reactions